output (mishakula-group/BioEMMA_article): glycine betaine biosynthesis I (Gram-negative bacteria)
Organism: an organism or community that the file does not name
4 reactions and 10 genes.

reaction | equation | compartment | EC | gene rule | PMID
rxn11935_c0: Choline:(PQQ) 1-oxidoreductase | Choline + Pyrroloquinoline-quinone => Betaine aldehyde + PQQH2 | cytosol | 1.1.99.1 | BJKHBEAE_03327 | -
rxn01867_c0: p-cumic alcohol:NAD+ oxidoreductase | H2O + Betaine aldehyde + NAD => 2 H+ + NADH + BET | cytosol | 1.2.1.8 | BJKHBEAE_00242 or BJKHBEAE_00715 or BJKHBEAE_02900 or BJKHBEAE_02964 or BJKHBEAE_03327 or BJKHBEAE_03328 or BJKHBEAE_03393 or BJKHBEAE_03969 or BJKHBEAE_04001 or BJKHBEAE_04169 | -
rxn01868_c0: p-Cumic alcohol:NADP+ oxidoreductase | H2O + Betaine aldehyde + NADP <=> 2 H+ + NADPH + BET | cytosol | 1.2.1.8 | BJKHBEAE_00242 or BJKHBEAE_00715 or BJKHBEAE_02900 or BJKHBEAE_02964 or BJKHBEAE_03327 or BJKHBEAE_03328 or BJKHBEAE_03393 or BJKHBEAE_03969 or BJKHBEAE_04001 or BJKHBEAE_04169 | -
rxn11931_c0: Choline 1-oxidoreductase | H2O + Betaine aldehyde + Pyrroloquinoline-quinone => H+ + PQQH2 + BET | cytosol | 1.1.99.1 | BJKHBEAE_03327 | -

Genes: BJKHBEAE_00242, BJKHBEAE_00715, BJKHBEAE_02900, BJKHBEAE_02964, BJKHBEAE_03327, BJKHBEAE_03328, BJKHBEAE_03393, BJKHBEAE_03969, BJKHBEAE_04001, BJKHBEAE_04169